cyanophycin metabolism in Petroclostridium xylanilyticum
Subsystem of 1792311.0 (lanl/friendlyNets), a genome-scale metabolic model of Petroclostridium xylanilyticum. It holds 4 reactions and 2 genes.
The model file names no subsystems; reactions are grouped by the subsystem or pathway that their identifiers have in BiGG, VMH, KEGG or MetaCyc, so a group may be only a fragment of its pathway.

- [L-4-(L-arginin-2-N-yl)aspartate]3 + ATP + L-Aspartate <=> cyanophycin primer-L-aspartate + ADP + Phosphate + H+ in the cytosol. rxn46365_c0 (EC 6.3.2.29), encoded by WP_094549578.1.
- ATP + L-Arginine + cyanophycin primer-L-aspartate <=> ADP + Phosphate + [L-4-(L-arginin-2-N-yl)aspartic acid]n in the cytosol. rxn46344_c0 (EC 6.3.2.30), encoded by WP_094549578.1.
- [L-4-(L-arginin-2-N-yl)aspartic acid]n + ATP + L-Aspartate <=> Cyanophycin-aspartate + ADP + Phosphate in the cytosol. CphA (ambiguous) (EC 6.3.2.29), encoded by WP_094549578.1.
- H2O + [L-4-(L-arginin-2-N-yl)aspartic acid]n <=> (2S)-2-{[(3S)-3-azaniumyl-3-carboxylatopropanoyl]amino}-5-{[azaniumyl(imino)methyl]amino}pentanoate in the cytosol. rxn42177_c0 (EC 3.4.15.6), encoded by WP_094549580.1.